A KEGG organism pathway
Organism: Canis lupus dingo (dingo) (Eukaryotes > Animals > Mammals > Carnivora)
Derived from the reference map by orthology, which does not show that the pathway is active here.

Reaction sequence 1
Step 1: Dolichyl phosphate D-mannose + [Protein]-L-serine => (Man)1 (Ser/Thr)1. Dolichyl phosphate D-mannose + [Protein]-L-serine <=> Dolichyl phosphate + G13027 (R07620, EC 2.4.1.109). Catalysed by dolichyl-phosphate-mannose-protein mannosyltransferase: POMT2 (112656918), POMT1 (112677350).
Step 2: (Man)1 (Ser/Thr)1 => (GlcNAc)1 (Man)1 (Ser/Thr)1. UDP-N-acetyl-D-glucosamine + G13027 <=> UDP + G13087 (R11407, EC 2.4.1.312). Catalysed by protein O-mannose beta-1,4-N-acetylglucosaminyltransferase: POMGNT2 (112668679).
Step 3: (GlcNAc)1 (Man)1 (Ser/Thr)1 => O-mannose core M3. G13087 + UDP-N-acetyl-D-galactosamine <=> O-mannose core M3 + UDP (R12292, EC 2.4.1.313). Catalysed by beta-1,3-N-acetylgalactosaminyltransferase 2: B3GALNT2 (112660892).
Step 4: O-mannose core M3 => Phospho-core M3. O-mannose core M3 + ATP <=> Phospho-core M3 + ADP (R12293, EC 2.7.1.183). Catalysed by glycoprotein-mannosyl O6-kinase: POMK (112658415).
Step 5: New starting compound: CTP + D-Ribitol 5-phosphate => CDP-ribitol. CTP + D-Ribitol 5-phosphate <=> Diphosphate + CDP-ribitol (R02921, EC 2.7.7.40). Catalysed by D-ribitol-5-phosphate cytidylyltransferase: CRPPA (112670508).
Step 6: CDP-ribitol + Phospho-core M3 => (GalNAc)1 (GlcNAc)1 (Man)1 (Rib-ol)1 (P)2 (Ser/Thr)1. Phospho-core M3 + CDP-ribitol <=> G13093 + CMP (R12294, EC 2.7.8.-). Catalysed by fukutin: FKTN (112650192).
Step 7: (GalNAc)1 (GlcNAc)1 (Man)1 (Rib-ol)1 (P)2 (Ser/Thr)1 => (GalNAc)1 (GlcNAc)1 (Man)1 (Rib-ol)2 (P)3 (Ser/Thr)1. G13093 + CDP-ribitol <=> G13094 + CMP (R12295, EC 2.7.8.-). Catalysed by fukutin-related protein: FKRP (112645259).
Step 8: (GalNAc)1 (GlcNAc)1 (Man)1 (Rib-ol)2 (P)3 (Ser/Thr)1 => (GalNAc)1 (GlcNAc)1 (Man)1 (Rib-ol)2 (Xyl)1 (P)3 (Ser/Thr)1. UDP-D-xylose + G13094 <=> UDP + G13095 (R12244, EC 2.4.2.61). Catalysed by alpha-dystroglycan beta1,4-xylosyltransferase: RXYLT1 (112677924).
Step 9: (GalNAc)1 (GlcNAc)1 (Man)1 (Rib-ol)2 (Xyl)1 (P)3 (Ser/Thr)1 => (GalNAc)1 (GlcA)1 (GlcNAc)1 (Man)1 (Rib-ol)2 (Xyl)1 (P)3 (Ser/Thr)1. G13095 + UDP-D-glucuronate <=> G13096 + UDP (R12296, EC 2.4.1.-). Catalysed by beta-1,4-glucuronyltransferase 1: B4GAT1 (112659288).
Step 10: (GalNAc)1 (GlcA)1 (GlcNAc)1 (Man)1 (Rib-ol)2 (Xyl)1 (P)3 (Ser/Thr)1 => (GalNAc)1 (GlcA)1 (GlcNAc)1 (Man)1 (Rib-ol)2 (Xyl)2 (P)3 (Ser/Thr)1. G13096 + UDP-D-xylose <=> G13097 + UDP (R12297, EC 2.4.2.-). Catalysed by glycosyltransferase-like protein LARGE: LARGE2 (112663284), LARGE1 (112668816).
Step 11: (GalNAc)1 (GlcA)1 (GlcNAc)1 (Man)1 (Rib-ol)2 (Xyl)2 (P)3 (Ser/Thr)1 => (GalNAc)1 (GlcA)2 (GlcNAc)1 (Man)1 (Rib-ol)2 (Xyl)2 (P)3 (Ser/Thr)1. G13097 + UDP-D-glucuronate <=> G13098 + UDP (R12298, EC 2.4.1.-). Catalysed by glycosyltransferase-like protein LARGE: LARGE2, LARGE1.

Further reactions
(Man)1 (Ser/Thr)1 => (GlcNAc)1 (Man)1 (Ser/Thr)1. UDP-N-acetyl-D-glucosamine + G13027 <=> UDP + G13026 (R07619, EC 2.4.1.-). Catalysed by beta-1,2-N-acetylglucosaminyltransferase: POMGNT1 (112642558).
(GlcNAc)1 (Man)1 (Ser/Thr)1 => (GlcNAc)2 (Man)1 (Ser/Thr)1. UDP-N-acetyl-D-glucosamine + G13026 <=> UDP + G13028 (R07621, EC 2.4.1.-). Catalysed by mannosyl alpha-1,6-glycoprotein beta-1,6-N-acetyl-glucosaminyltransferase, isozyme B: MGAT5B (112672851).

Other genes on the map
B3GAT1 (112671025): galactosylgalactosylxylosylprotein 3-beta-glucuronosyltransferase 1 isoform X1 [K00735; EC 2.4.1.135]
ST3GAL3 (112642629): CMP-N-acetylneuraminate-beta-1,4-galactoside alpha-2,3-sialyltransferase isoform X9 [K00781; EC 2.4.3.6]
FUT9 (112658431): 4-galactosyl-N-acetylglucosaminide 3-alpha-L-fucosyltransferase 9 isoform X2 [K03663; EC 2.4.1.152]
FUT4 (112641922): galactoside alpha-1,3-fucosyltransferase 4 [K07632; EC 2.4.1.-]
B4GALT1 (112649799): beta-1,4-galactosyltransferase 1 [K07966; EC 2.4.1.22, 2.4.1.90, 2.4.1.38, 2.4.1.-]
B4GALT2 (112642623): beta-1,4-galactosyltransferase 2 isoform X1 [K07967; EC 2.4.1.22, 2.4.1.90, 2.4.1.38, 2.4.1.-]
B4GALT3 (112643025): beta-1,4-galactosyltransferase 3 [K07968; EC 2.4.1.90, 2.4.1.38, 2.4.1.-]
112643391: beta-1,4-galactosyltransferase 3-like isoform X2 [K07968; EC 2.4.1.90, 2.4.1.38, 2.4.1.-]
CHST10 (112670320): carbohydrate 3-sulfotransferase 10 [K09674; EC 2.8.2.-]
B3GAT2 (112658677): galactosylgalactosylxylosylprotein 3-beta-glucuronosyltransferase 2 [K10157; EC 2.4.1.135]

The pathway described above: Mannose type O-glycan biosynthesis - Canis lupus dingo (dingo)
KEGG pathway clud00515
Class: Metabolism > Glycan biosynthesis and metabolism

Modules complete in this genome
O-glycan biosynthesis, mannose type (core M3) (M00872)
